# Biosynthesis of nucleotide sugars - Edaphobacter albus
KEGG pathway edg01250
Organism: Edaphobacter albus (Prokaryotes > Bacteria > Acidobacteriota > Edaphobacter)
The steps and any description are KEGG's general ones. This genome's genes are matched to them by orthology.
Class: Pathway map

UDP-MurNAc biosynthesis, Fru-6P => UDP-MurNAc (module M00995, complete in this genome)
1. D-Fructose 6-phosphate => D-Glucosamine 6-phosphate. L-Glutamine + D-Fructose 6-phosphate <=> L-Glutamate + D-Glucosamine 6-phosphate (R00768, EC 2.6.1.16). Catalysed by glutamine---fructose-6-phosphate transaminase (isomerizing): H7846_03375.
2. D-Glucosamine 6-phosphate => alpha-D-Glucosamine 1-phosphate. alpha-D-Glucosamine 1-phosphate <=> D-Glucosamine 6-phosphate (R02060, EC 5.4.2.10). Catalysed by phosphoglucosamine mutase: glmM (H7846_15405).
3. alpha-D-Glucosamine 1-phosphate => N-Acetyl-alpha-D-glucosamine 1-phosphate. Acetyl-CoA + alpha-D-Glucosamine 1-phosphate <=> CoA + N-Acetyl-alpha-D-glucosamine 1-phosphate (R05332, EC 2.3.1.157). Catalysed by bifunctional UDP-N-acetylglucosamine pyrophosphorylase / glucosamine-1-phosphate N-acetyltransferase: glmU (H7846_08640).
4. N-Acetyl-alpha-D-glucosamine 1-phosphate => UDP-N-acetyl-alpha-D-glucosamine. UTP + N-Acetyl-alpha-D-glucosamine 1-phosphate <=> Diphosphate + UDP-N-acetyl-alpha-D-glucosamine (R00416, EC 2.7.7.23). Catalysed by bifunctional UDP-N-acetylglucosamine pyrophosphorylase / glucosamine-1-phosphate N-acetyltransferase: glmU.
5. UDP-N-acetyl-alpha-D-glucosamine => UDP-N-acetyl-3-(1-carboxyvinyl)-D-glucosamine. Phosphoenolpyruvate + UDP-N-acetyl-alpha-D-glucosamine <=> UDP-N-acetyl-3-(1-carboxyvinyl)-D-glucosamine + Orthophosphate (R00660, EC 2.5.1.7). Catalysed by UDP-N-acetylglucosamine 1-carboxyvinyltransferase: murA (H7846_11680).
6. UDP-N-acetyl-3-(1-carboxyvinyl)-D-glucosamine => UDP-N-acetylmuramate. UDP-N-acetylmuramate + NAD+ <=> UDP-N-acetyl-3-(1-carboxyvinyl)-D-glucosamine + NADH + H+ (R03191, EC 1.3.1.98). Catalysed by UDP-N-acetylmuramate dehydrogenase: H7846_08405. Alternatively: UDP-N-acetylmuramate + NADP+ <=> UDP-N-acetyl-3-(1-carboxyvinyl)-D-glucosamine + NADPH + H+ (R03192, EC 1.3.1.98). Catalysed by UDP-N-acetylmuramate dehydrogenase: H7846_08405.

ADP-LDmanHep biosynthesis, sedoheptulose-7P => ADP-LDmanHep (module M00064, complete in this genome)
1. Sedoheptulose 7-phosphate <=> D-glycero-beta-D-manno-Heptose 7-phosphate (R05645, EC 5.3.1.28). Catalysed by D-sedoheptulose 7-phosphate isomerase: H7846_16130.
2. D-glycero-beta-D-manno-Heptose 7-phosphate => D-glycero-beta-D-manno-Heptose 1,7-bisphosphate. ATP + D-glycero-beta-D-manno-Heptose 7-phosphate <=> ADP + D-glycero-beta-D-manno-Heptose 1,7-bisphosphate (R05646, EC 2.7.1.167). Catalysed by D-beta-D-heptose 7-phosphate kinase / D-beta-D-heptose 1-phosphate adenosyltransferase: hldE (H7846_10475).
3. D-glycero-beta-D-manno-Heptose 1,7-bisphosphate => D-glycero-beta-D-manno-Heptose 1-phosphate. D-glycero-beta-D-manno-Heptose 1,7-bisphosphate + H2O <=> D-glycero-beta-D-manno-Heptose 1-phosphate + Orthophosphate (R05647, EC 3.1.3.82). Catalysed by D-glycero-D-manno-heptose 1,7-bisphosphate phosphatase: H7846_02205.
4. D-glycero-beta-D-manno-Heptose 1-phosphate => ADP-D-glycero-beta-D-manno-heptose. ATP + D-glycero-beta-D-manno-Heptose 1-phosphate <=> Diphosphate + ADP-D-glycero-beta-D-manno-heptose (R05644, EC 2.7.7.70). Catalysed by D-beta-D-heptose 7-phosphate kinase / D-beta-D-heptose 1-phosphate adenosyltransferase: hldE.
5. ADP-D-glycero-beta-D-manno-heptose <=> ADP-L-glycero-beta-D-manno-heptose (R05176, EC 5.1.3.20). Catalysed by ADP-L-glycero-D-manno-heptose 6-epimerase: rfaD (H7846_10470).

CMP-KDO biosynthesis, ribulose-5P => CMP-KDO (module M00063, complete in this genome)
1. D-Ribulose 5-phosphate => D-Arabinose 5-phosphate. D-Arabinose 5-phosphate <=> D-Ribulose 5-phosphate (R01530, EC 5.3.1.13). Catalysed by arabinose-5-phosphate isomerase: H7846_08830.
2. D-Arabinose 5-phosphate => 3-Deoxy-D-manno-octulosonate 8-phosphate. 3-Deoxy-D-manno-octulosonate 8-phosphate + Orthophosphate <=> Phosphoenolpyruvate + D-Arabinose 5-phosphate + H2O (R03254, EC 2.5.1.55). Catalysed by 2-dehydro-3-deoxyphosphooctonate aldolase (KDO 8-P synthase): kdsA (H7846_15655).
3. 3-Deoxy-D-manno-octulosonate 8-phosphate => 3-Deoxy-D-manno-octulosonate. 3-Deoxy-D-manno-octulosonate 8-phosphate + H2O <=> 3-Deoxy-D-manno-octulosonate + Orthophosphate (R03350, EC 3.1.3.45). Catalysed by 3-deoxy-D-manno-octulosonate 8-phosphate phosphatase (KDO 8-P phosphatase): H7846_05925.
4. 3-Deoxy-D-manno-octulosonate => CMP-3-deoxy-D-manno-octulosonate. CTP + 3-Deoxy-D-manno-octulosonate <=> Diphosphate + CMP-3-deoxy-D-manno-octulosonate (R03351, EC 2.7.7.38). Catalysed by 3-deoxy-manno-octulosonate cytidylyltransferase (CMP-KDO synthetase): kdsB (H7846_04635).

UDP-Glc biosynthesis, Glc => UDP-Glc (module M00549, complete in this genome)
1. alpha-D-Glucose => alpha-D-Glucose 6-phosphate. ATP + alpha-D-Glucose <=> ADP + alpha-D-Glucose 6-phosphate (R01786, EC 2.7.1.2). Catalysed by glucokinase: glk (H7846_05570). Alternatively: Polyphosphate + alpha-D-Glucose <=> Polyphosphate + alpha-D-Glucose 6-phosphate (R02189, EC 2.7.1.63). Catalysed by polyphosphate glucokinase: H7846_06230.
2. alpha-D-Glucose 6-phosphate => D-Glucose 1-phosphate. D-Glucose 1-phosphate <=> alpha-D-Glucose 6-phosphate (R00959, EC 5.4.2.2). Catalysed by phosphoglucomutase: H7846_08665.
3. D-Glucose 1-phosphate => UDP-glucose. UTP + D-Glucose 1-phosphate <=> Diphosphate + UDP-glucose (R00289, EC 2.7.7.9). Catalysed by UTP--glucose-1-phosphate uridylyltransferase: galU (H7846_01135).

dTDP-L-Rha biosynthesis, Glc-1P => dTDP-L-Rha (module M00793, complete in this genome)
1. D-Glucose 1-phosphate => dTDP-glucose. dTTP + D-Glucose 1-phosphate <=> Diphosphate + dTDP-glucose (R02328, EC 2.7.7.24). Catalysed by glucose-1-phosphate thymidylyltransferase: rfbA (H7846_02190).
2. dTDP-glucose => dTDP-4-oxo-6-deoxy-D-glucose. dTDP-glucose <=> dTDP-4-oxo-6-deoxy-D-glucose + H2O (R06513, EC 4.2.1.46). Catalysed by dTDP-glucose 4,6-dehydratase: rfbB (H7846_02185), H7846_10605.
3. dTDP-4-oxo-6-deoxy-D-glucose <=> dTDP-4-dehydro-beta-L-rhamnose (R06514, EC 5.1.3.13). Catalysed by dTDP-4-dehydrorhamnose 3,5-epimerase: rfbC (H7846_02210).
4. dTDP-4-dehydro-beta-L-rhamnose => dTDP-L-rhamnose. dTDP-L-rhamnose + NADP+ <=> dTDP-4-dehydro-beta-L-rhamnose + NADPH + H+ (R02777, EC 1.1.1.133). Catalysed by dTDP-4-dehydrorhamnose reductase: rfbD (H7846_02195).

UDP-Gal biosynthesis, Gal => UDP-Gal (module M00554, complete in this genome)
1. alpha-D-Galactose => alpha-D-Galactose 1-phosphate. ATP + alpha-D-Galactose <=> ADP + alpha-D-Galactose 1-phosphate (R01092, EC 2.7.1.6). Catalysed by galactokinase: galK (H7846_11625).
2. alpha-D-Galactose 1-phosphate => UDP-alpha-D-galactose. UDP-glucose + alpha-D-Galactose 1-phosphate <=> D-Glucose 1-phosphate + UDP-alpha-D-galactose (R00955, EC 2.7.7.12). Catalysed by UDPglucose--hexose-1-phosphate uridylyltransferase: H7846_11620.

GDP-L-Fuc biosynthesis, GDP-Man => GDP-L-Fuc (module M01016, complete in this genome)
1. GDP-mannose => GDP-4-dehydro-6-deoxy-D-mannose. GDP-mannose <=> GDP-4-dehydro-6-deoxy-D-mannose + H2O (R00888, EC 4.2.1.47). Catalysed by GDPmannose 4,6-dehydratase: gmd (H7846_08255).
2. GDP-4-dehydro-6-deoxy-D-mannose => GDP-L-fucose. GDP-L-fucose + NADP+ <=> GDP-4-dehydro-6-deoxy-D-mannose + NADPH + H+ (R05692, EC 1.1.1.271). Catalysed by GDP-L-fucose synthase: H7846_08260.

CDP-Abe biosynthesis, Glc-1P => CDP-Abe (module M01030, partly present)
1. D-Glucose 1-phosphate => CDP-glucose. CTP + D-Glucose 1-phosphate <=> Diphosphate + CDP-glucose (R00956, EC 2.7.7.33). Catalysed by glucose-1-phosphate cytidylyltransferase: rfbF (H7846_02305).
2. CDP-glucose => CDP-4-dehydro-6-deoxy-D-glucose. CDP-glucose <=> CDP-4-dehydro-6-deoxy-D-glucose + H2O (R02426, EC 4.2.1.45). Catalysed by CDP-glucose 4,6-dehydratase: rfbG (H7846_02310).
3. CDP-4-dehydro-6-deoxy-D-glucose => CDP-4-dehydro-3,6-dideoxy-D-glucose. CDP-4-dehydro-3,6-dideoxy-D-glucose + NAD+ + H2O <=> CDP-4-dehydro-6-deoxy-D-glucose + NADH + H+ (R03391, EC 1.17.1.1). Catalysed by CDP-4-dehydro-6-deoxyglucose reductase, E1: rfbH (H7846_02300). Alternatively: CDP-4-dehydro-3,6-dideoxy-D-glucose + NADP+ + H2O <=> CDP-4-dehydro-6-deoxy-D-glucose + NADPH + H+ (R03392, EC 1.17.1.1). Catalysed by CDP-4-dehydro-6-deoxyglucose reductase, E1: rfbH.
4. CDP-4-dehydro-3,6-dideoxy-D-glucose => CDP-abequose. Reaction R08711. No gene is listed for this step.

GDP-D-Rha4N biosynthesis, Fru-6P => GDP-D-Rha4N (module M01006, partly present)
1. D-Fructose 6-phosphate <=> D-Mannose 6-phosphate. D-Mannose 6-phosphate <=> D-Fructose 6-phosphate (R00772, EC 5.3.1.8). Catalysed by mannose-6-phosphate isomerase: H7846_07740.
2. D-Mannose 6-phosphate => D-Mannose 1-phosphate. Reaction R01818. No gene is listed for this step.
3. D-Mannose 1-phosphate => GDP-mannose. GTP + D-Mannose 1-phosphate <=> Diphosphate + GDP-mannose (R00885, EC 2.7.7.13). Catalysed by mannose-1-phosphate guanylyltransferase: H7846_04620.
4. GDP-mannose => GDP-4-dehydro-6-deoxy-D-mannose. Reaction R00888 (gmd), as in step 1 of module M01016.
5. GDP-4-dehydro-6-deoxy-D-mannose => GDP-4-amino-4,6-dideoxy-alpha-D-mannose. Reaction R10460. No gene is listed for this step.

GDP-DDmanHep biosynthesis, sedoheptulose-7P => GDP-DDmanHep (module M01028, partly present)
1. Sedoheptulose 7-phosphate <=> D-glycero-alpha-D-manno-Heptose 7-phosphate (R09769, EC 5.3.1.28). Catalysed by D-sedoheptulose 7-phosphate isomerase: H7846_16130.
2. D-glycero-alpha-D-manno-Heptose 7-phosphate => D-glycero-alpha-D-manno-Heptose 1,7-bisphosphate. Reaction R09770. No gene is listed for this step.
3. D-glycero-alpha-D-manno-Heptose 1,7-bisphosphate => D-glycero-alpha-D-manno-Heptose 1-phosphate. D-glycero-alpha-D-manno-Heptose 1,7-bisphosphate + H2O <=> D-glycero-alpha-D-manno-Heptose 1-phosphate + Orthophosphate (R09771, EC 3.1.3.83). Catalysed by D-glycero-D-manno-heptose 1,7-bisphosphate phosphatase: H7846_02205.
4. D-glycero-alpha-D-manno-Heptose 1-phosphate => GDP-D-glycero-alpha-D-manno-heptose. Reaction R09772. No gene is listed for this step.

Further reactions
UDP-N-acetyl-alpha-D-glucosamine => UDP-N-acetyl-2-amino-2-deoxy-D-glucuronate. UDP-N-acetyl-alpha-D-glucosamine + 2 NAD+ + H2O <=> UDP-N-acetyl-2-amino-2-deoxy-D-glucuronate + 2 NADH + 2 H+ (R00421, EC 1.1.1.136). Catalysed by UDP-N-acetyl-D-glucosamine dehydrogenase: H7846_01995.
UDP-N-acetyl-2-amino-2-deoxy-D-glucuronate => UDP-2-acetamido-2-deoxy-alpha-D-ribo-hex-3-uluronate. UDP-N-acetyl-2-amino-2-deoxy-D-glucuronate + NAD+ <=> UDP-2-acetamido-2-deoxy-alpha-D-ribo-hex-3-uluronate + NADH + H+ (R10140, EC 1.1.1.335). Catalysed by UDP-N-acetyl-2-amino-2-deoxyglucuronate dehydrogenase: H7846_12290.
UDP-glucose => UDP-glucuronate. UDP-glucose + H2O + 2 NAD+ <=> UDP-glucuronate + 2 NADH + 2 H+ (R00286, EC 1.1.1.22). Catalysed by UDPglucose 6-dehydrogenase: H7846_10610.
myo-Inositol => D-Glucuronate. myo-Inositol + Oxygen <=> D-Glucuronate + H2O (R01184, EC 1.13.99.1). Catalysed by inositol oxygenase: H7846_02520.
UDP-glucose <=> UDP-alpha-D-galactose (R00291, EC 5.1.3.2). Catalysed by UDP-glucose 4-epimerase: galE (H7846_15110).
D-Glucose 1-phosphate => ADP-glucose. ATP + D-Glucose 1-phosphate <=> Diphosphate + ADP-glucose (R00948, EC 2.7.7.27). Catalysed by glucose-1-phosphate adenylyltransferase: glgC (H7846_15885).
dTDP-6-deoxy-beta-L-talose <=> dTDP-L-rhamnose (R10279, EC 5.1.3.25). Catalysed by dTDP-L-rhamnose 4-epimerase: H7846_02255.
alpha-D-Glucose 6-phosphate <=> D-Fructose 6-phosphate (R13199, EC 5.3.1.9). Catalysed by glucose-6-phosphate isomerase: pgi (H7846_07750).
D-Fructose => D-Fructose 6-phosphate. ATP + D-Fructose <=> ADP + D-Fructose 6-phosphate (R00760, EC 2.7.1.4). Catalysed by fructokinase: mak (H7846_12725).

Modules complete in this genome
CMP-KDO biosynthesis, ribulose-5P => CMP-KDO (M00063)
ADP-LDmanHep biosynthesis, sedoheptulose-7P => ADP-LDmanHep (M00064)
UDP-Glc biosynthesis, Glc => UDP-Glc (M00549)
UDP-Gal biosynthesis, Gal => UDP-Gal (M00554)
dTDP-L-Rha biosynthesis, Glc-1P => dTDP-L-Rha (M00793)
UDP-GlcNAc biosynthesis, prokaryotes, Fru-6P => UDP-GlcNAc (M00909)
UDP-MurNAc biosynthesis, Fru-6P => UDP-MurNAc (M00995)
GDP-L-Fuc biosynthesis, GDP-Man => GDP-L-Fuc (M01016)
